Phenylalanine metabolism in Staphylococcus aureus M0946
Subsystem of AGORA2 Staphylococcus aureus M0946, a genome-scale metabolic model of Staphylococcus aureus M0946, version 2.01. It holds 11 reactions and 11 genes.

1. 3-deoxy-D-arabino-heptulosonate 7-phosphate synthetase, EC 4.1.2.15
   D-Erythrose 4-phosphate + H2O + Phosphoenolpyruvate → 2-Dehydro-3-deoxy-D-arabino-heptonate 7-phosphate + phosphate  (cytosol)
   Genes: unknown gene and WUK_RS11945 and unknown gene

2. 3-dehydroquinate synthase, EC 4.2.3.4
   2-Dehydro-3-deoxy-D-arabino-heptonate 7-phosphate → 3-Dehydroquinate + phosphate  (cytosol)
   Genes: WUK_RS13615

3. 3-dehydroquinate dehydratase, irreversible, EC 4.2.1.10
   3-Dehydroquinate → 3-Dehydroshikimate + H2O  (cytosol)
   Genes: WUK_RS16575

4. shikimate dehydrogenase, EC 1.1.1.25
   3-Dehydroshikimate + H+ + NADPH ⇌ NADP+ + Shikimate  (cytosol)
   Genes: WUK_RS12665

5. shikimate kinase, EC 2.7.1.71
   ATP + Shikimate → ADP + H+ + Shikimate 5-phosphate  (cytosol)
   Genes: 1169255.3.1700_1.peg

6. 3-phosphoshikimate 1-carboxyvinyltransferase, EC 2.5.1.19
   Phosphoenolpyruvate + Shikimate 5-phosphate ⇌ 5-O-(1-Carboxyvinyl)-3-phosphoshikimate + phosphate  (cytosol)
   Genes: 1169255.3.1840.peg

7. chorismate synthase, EC 4.2.3.5
   5-O-(1-Carboxyvinyl)-3-phosphoshikimate → chorismate + phosphate  (cytosol)
   Genes: 1169255.3.1838.peg

8. chorismate mutase, EC 5.4.99.5
   chorismate → Prephenate  (cytosol)
   Genes: 1169255.3.1495_10.peg

9. L-arogenate:2-oxoglutarate aminotransferase, EC 2.6.1.57
   L-Arogenate + Oxaloacetate ⇌ L-aspartate + Prephenate  (cytosol)
   Genes: 1169255.3.1283_21.peg or 1169255.3.2524_17.peg

10. prephenate dehydratase, EC 4.2.1.51
   H+ + Prephenate → CO2 + H2O + keto-phenylpyruvate  (cytosol)
   Genes: 1169255.3.1304_13.peg

11. Phenylalanine Transaminase, EC 2.6.1.1, 2.6.1.42, 2.6.1.5, 2.6.1.57, 2.6.1.58, 2.6.1.9
   2-Oxoglutarate + L-phenylalanine ⇌ L-glutamate + keto-phenylpyruvate  (cytosol)
   Genes: 1169255.3.1283_21.peg or 1169255.3.2524_17.peg